One subsystem of KBase model GCF_000283575.1, a genome-scale metabolic model of Oscillibacter valericigenes Sjm18-20: 20 reactions and 4 genes.
The model file names no subsystems; reactions are grouped by the subsystem or pathway that their identifiers have in BiGG, VMH, KEGG or MetaCyc, so a group may be only a fragment of its pathway.

reaction | equation | compartment | EC | gene rule | PMID
(S)-4-Amino-5-oxopentanoate 4,5-aminomutase | 5-Aminolevulinate <-> L-Glutamate1-semialdehyde | cytosol | 5.4.3.8 | OBV_RS00370 | -
cob(I)alamin:NAD+ oxidoreductase | NAD + H+ + 2 Cbl <-> NADH + 2 Vitamin B12r | cytosol | 1.16.1.4 | OBV_RS08050 | -
ATP:cobinamide Cobeta-adenosyltransferase | ATP + H+ + Cobinamide -> Triphosphate + Adenosyl cobinamide | cytosol | 2.5.1.17 | - | -
rxn04413 | GTP + Adenosyl cobinamide -> GDP + H+ + Adenosyl cobinamide phosphate | cytosol | 2.7.1.156 | - | -
Adenosyl cobinamide phosphate guanyltransferase | GTP + Adenosyl cobinamide phosphate -> PPi + H+ + Adenosylcobinamide-GDP | cytosol | 2.7.7.62 | - | -
Adenosylcobalamin 5'-phosphate synthase | alpha-Ribazole + Adenosylcobinamide-GDP -> H+ + GMP + Calomide | cytosol | 2.7.8.26 | - | -
Nicotinate-nucleotide:dimethylbenzimidazole phospho-D-ribosyltransferase | Nicotinate ribonucleotide + Dimethylbenzimidazole -> H+ + Niacin + alpha-Ribazole 5'-phosphate | cytosol | 2.4.2.21 | - | -
alpha-ribazole 5-phosphate phosphatase | H2O + alpha-Ribazole 5'-phosphate -> Phosphate + alpha-Ribazole | cytosol | 3.1.3.73 | - | -
5-aminolevulinate hydro-lyase (adding 5-aminolevulinate and cyclizing; porphobilinogen-forming) | 2 5-Aminolevulinate -> 2 H2O + H+ + Porphobilinogen | cytosol | 4.2.1.24 | - | -
porphobilinogen:(4-[2-carboxyethyl]-3-[carboxymethyl]pyrrol-2-yl)methyltransferase (hydrolysing) | H2O + 4 Porphobilinogen -> 4 NH3 + Hydroxymethylbilane | cytosol | 2.5.1.61, 4.3.1.8 | - | -
Hydroxymethylbilane hydro-lyase(cyclizing) | Hydroxymethylbilane -> H2O + UroporphyrinogenIII | cytosol | 4.2.1.75 | - | -
Uroporphyrinogen-III carboxy-lyase | 4 H+ + UroporphyrinogenIII -> 4 CO2 + CoproporphyrinogenIII | cytosol | 4.1.1.37 | - | -
Coproporphyrinogen:oxygen oxidoreductase(decarboxylating) | O2 + 2 H+ + CoproporphyrinogenIII <-> 2 H2O + 2 CO2 + ProtoporphyrinogenIX | cytosol | 1.3.3.3 | OBV_RS00135 | -
Protoporphyrinogen-IX:oxygen oxidoreductase | 3 O2 + 2 ProtoporphyrinogenIX -> 6 H2O + 2 Protoporphyrin | cytosol | 1.3.3.4 | - | -
protoheme ferro-lyase (protoporphyrin-forming) | Protoporphyrin + Fe2+ -> Heme + 2 H+ | cytosol | 4.99.1.1 | - | -
S-Adenosyl-L-methionine:uroporphyrin-III C-methyltransferase | 2 S-Adenosyl-L-methionine + UroporphyrinogenIII -> 2 S-Adenosyl-homocysteine + H+ + Precorrin 2 | cytosol | 2.1.1.107 | - | -
S-Adenosyl-L-methionine:uroporphyrin-III C-methyltransferase | NAD + Precorrin 2 -> NADH + 2 H+ + Sirohydrochlorin | cytosol | 1.3.1.76 | - | -
S-Adenosyl-L-methionine:uroporphyrin-III C-methyltransferase | Sirohydrochlorin + Fe2+ -> 2 H+ + Siroheme | cytosol | 4.99.1.4 | - | -
L-Glutamate:tRNA(Glu) ligase (AMP-forming) | ATP + L-Glutamate + tRNA-Glu -> PPi + AMP + H+ + L-Glutamyl-tRNA-Glu | cytosol | 6.1.1.17, 6.1.1.24 | OBV_RS10370 | -
L-glutamate-semialdehyde: NADP+ oxidoreductase(L-glutamyl-tRNA(Glu)-forming) | NADPH + H+ + L-Glutamyl-tRNA-Glu -> NADP + L-Glutamate1-semialdehyde + tRNA-Glu | cytosol | 1.2.1.70 | - | -

Subsystem: Porphyrin and chlorophyll metabolism